AGORA2 Escherichia coli UTI89 UPEC: Peptide metabolism
Organism: Escherichia coli UTI89 UPEC
18 reactions and 8 genes.

1. Hydrolysis of L-alanyl-L-aspartate, EC 3.4.11.23
   L-alanyl-L-aspartate + Water <=> L-alanine + L-aspartate  (cytosol)
   Genes: 364106.8.peg.1080 or 364106.8.peg.2730 or 364106.8.peg.2848 or 364106.8.peg.309 or 364106.8.peg.394 or 364106.8.peg.4741 or 364106.8.peg.4906 or 364106.8.peg.915 or 364106.8.peg.915
   MetaNetX MNXR63966

2. Hydrolysis of L-alanyl-L-glutamine, EC 3.4.11.23
   L-alanyl-L-glutamine + Water <=> L-alanine + L-glutamine  (cytosol)
   Genes: 364106.8.peg.1080 or 364106.8.peg.2730 or 364106.8.peg.2848 or 364106.8.peg.309 or 364106.8.peg.394 or 364106.8.peg.4741 or 364106.8.peg.4906 or 364106.8.peg.915 or 364106.8.peg.915
   MetaNetX MNXR63967

3. Hydrolysis of L-alanyl-L-glutamate, EC 3.4.11.23
   L-alanyl-L-glutamate + Water <=> L-alanine + L-glutamate  (cytosol)
   Genes: 364106.8.peg.1080 or 364106.8.peg.2730 or 364106.8.peg.2848 or 364106.8.peg.309 or 364106.8.peg.394 or 364106.8.peg.4741 or 364106.8.peg.4906 or 364106.8.peg.915 or 364106.8.peg.915
   MetaNetX MNXR46338

4. Hydrolysis of L-alanylglycine, EC 3.4.11.23
   L-alanylglycine + Water <=> L-alanine + Glycine  (cytosol)
   Genes: 364106.8.peg.1080 or 364106.8.peg.2730 or 364106.8.peg.2848 or 364106.8.peg.309 or 364106.8.peg.394 or 364106.8.peg.4741 or 364106.8.peg.4906 or 364106.8.peg.915 or 364106.8.peg.915
   MetaNetX MNXR63968

5. Hydrolysis of L-alanyl-L-histidine, EC 3.4.11.23
   L-alanyl-L-histidine + Water <=> L-alanine + L-histidine  (cytosol)
   Genes: 364106.8.peg.1080 or 364106.8.peg.2730 or 364106.8.peg.2848 or 364106.8.peg.309 or 364106.8.peg.394 or 364106.8.peg.4741 or 364106.8.peg.4906 or 364106.8.peg.915 or 364106.8.peg.915
   MetaNetX MNXR63969

6. Hydrolysis of L-alanyl-L-leucine, EC 3.4.11.23
   L-alanyl-L-leucine + Water <=> L-alanine + L-leucine  (cytosol)
   Genes: 364106.8.peg.1080 or 364106.8.peg.2730 or 364106.8.peg.2848 or 364106.8.peg.309 or 364106.8.peg.394 or 364106.8.peg.4741 or 364106.8.peg.4906 or 364106.8.peg.915 or 364106.8.peg.915
   MetaNetX MNXR14387

7. Hydrolysis of L-alanyl-L-threonine, EC 3.4.11.23
   L-alanyl-L-threonine + Water <=> L-alanine + L-threonine  (cytosol)
   Genes: 364106.8.peg.1080 or 364106.8.peg.2730 or 364106.8.peg.2848 or 364106.8.peg.309 or 364106.8.peg.394 or 364106.8.peg.4741 or 364106.8.peg.4906 or 364106.8.peg.915 or 364106.8.peg.915
   MetaNetX MNXR80879

8. Hydrolysis of L-methionyl-L-alanine, EC 3.4.11.23
   Water + L-methionyl-L-alanine <=> L-alanine + L-methionine  (cytosol)
   Genes: 364106.8.peg.1080 or 364106.8.peg.2730 or 364106.8.peg.2848 or 364106.8.peg.309 or 364106.8.peg.394 or 364106.8.peg.4741 or 364106.8.peg.4906 or 364106.8.peg.915 or 364106.8.peg.915
   MetaNetX MNXR80876

9. Hydrolysis of Glycyl-L-methionine, EC 3.4.11.23
   Glycyl-L-methionine + Water <=> Glycine + L-methionine  (cytosol)
   Genes: 364106.8.peg.1080 or 364106.8.peg.2730 or 364106.8.peg.2848 or 364106.8.peg.309 or 364106.8.peg.394 or 364106.8.peg.4741 or 364106.8.peg.4906 or 364106.8.peg.915 or 364106.8.peg.915
   MetaNetX MNXR63965

10. Hydrolysis of Glycyl-L-asparagine, EC 3.4.11.23
   Glycyl-L-asparagine + Water <=> L-asparagine + Glycine  (cytosol)
   Genes: 364106.8.peg.1080 or 364106.8.peg.2730 or 364106.8.peg.2848 or 364106.8.peg.309 or 364106.8.peg.394 or 364106.8.peg.4741 or 364106.8.peg.4906 or 364106.8.peg.915 or 364106.8.peg.915
   MetaNetX MNXR63971

11. Hydrolysis of Glycyl-L-aspartate, EC 3.4.11.23
   Glycyl-L-aspartate + Water <=> L-aspartate + Glycine  (cytosol)
   Genes: 364106.8.peg.1080 or 364106.8.peg.2730 or 364106.8.peg.2848 or 364106.8.peg.309 or 364106.8.peg.394 or 364106.8.peg.4741 or 364106.8.peg.4906 or 364106.8.peg.915 or 364106.8.peg.915
   MetaNetX MNXR63975

12. Hydrolysis of Glycyl-L-glutamine, EC 3.4.11.23
   Glycyl-L-glutamine + Water <=> L-glutamine + Glycine  (cytosol)
   Genes: 364106.8.peg.1080 or 364106.8.peg.2730 or 364106.8.peg.2848 or 364106.8.peg.309 or 364106.8.peg.394 or 364106.8.peg.4741 or 364106.8.peg.4906 or 364106.8.peg.915 or 364106.8.peg.915
   MetaNetX MNXR63972

13. Hydrolysis of Glycyl-L-glutamate, EC 3.4.11.23
   Glycyl-L-glutamate + Water <=> L-glutamate + Glycine  (cytosol)
   Genes: 364106.8.peg.1080 or 364106.8.peg.2730 or 364106.8.peg.2848 or 364106.8.peg.309 or 364106.8.peg.394 or 364106.8.peg.4741 or 364106.8.peg.4906 or 364106.8.peg.915 or 364106.8.peg.915
   MetaNetX MNXR63973

14. Hydrolysis of Glycylleucine, EC 3.4.11.2
   Glycylleucine + Water <=> Glycine + L-leucine  (cytosol)
   Genes: 364106.8.peg.1080 or 364106.8.peg.2730 or 364106.8.peg.2848 or 364106.8.peg.309 or 364106.8.peg.394 or 364106.8.peg.4741 or 364106.8.peg.4906 or 364106.8.peg.915 or 364106.8.peg.915
   MetaNetX MNXR100349

15. Hydrolysis of Glycylphenylalanine, EC 3.4.11.2
   Glycylphenylalanine + Water <=> Glycine + L-phenylalanine  (cytosol)
   Genes: 364106.8.peg.1080 or 364106.8.peg.2730 or 364106.8.peg.2848 or 364106.8.peg.309 or 364106.8.peg.394 or 364106.8.peg.4741 or 364106.8.peg.4906 or 364106.8.peg.915 or 364106.8.peg.915
   MetaNetX MNXR100357

16. Hydrolysis of Prolylglycine, EC 3.4.13.18
   Glycylproline + Water <=> Glycine + L-proline  (cytosol)
   Genes: 364106.8.peg.1080 or 364106.8.peg.2730 or 364106.8.peg.2848 or 364106.8.peg.309 or 364106.8.peg.394 or 364106.8.peg.4741 or 364106.8.peg.4906 or 364106.8.peg.915 or 364106.8.peg.915
   MetaNetX MNXR100360

17. Hydrolysis of Glycyl-L-tyrosine, EC 3.4.11.23
   Glycyl-L-tyrosine + Water <=> Glycine + L-tyrosine  (cytosol)
   Genes: 364106.8.peg.1080 or 364106.8.peg.2730 or 364106.8.peg.2848 or 364106.8.peg.309 or 364106.8.peg.394 or 364106.8.peg.4741 or 364106.8.peg.4906 or 364106.8.peg.915 or 364106.8.peg.915
   MetaNetX MNXR29607

18. Gly-Cys aminopeptidase
   Gly-Cys + Water => L-cysteine + Glycine  (cytosol)
   Genes: 364106.8.peg.1080 or 364106.8.peg.2730 or 364106.8.peg.2848 or 364106.8.peg.309 or 364106.8.peg.394 or 364106.8.peg.4741 or 364106.8.peg.4906 or 364106.8.peg.915 or 364106.8.peg.915
   MetaNetX MNXR29604

Genes: 364106.8.peg.1080, 364106.8.peg.2730, 364106.8.peg.2848, 364106.8.peg.309, 364106.8.peg.394, 364106.8.peg.4741, 364106.8.peg.4906, 364106.8.peg.915